Pathway: Fatty acid metabolism - Bombilactobacillus folatiphilus
KEGG pathway bfp01212
Organism: Bombilactobacillus folatiphilus (Prokaryotes > Bacteria > Bacilli > Bombilactobacillus)
Projected from a reference pathway through KEGG orthologs, so not all of it need apply to this organism.
Only part of this genome's gene assignments is listed here.
Class: Pathway map

## Fatty acid biosynthesis, elongation (module M00083, complete in this genome)
1. Acetyl-[acyl-carrier protein] + Malonyl-[acyl-carrier protein] => Acetoacetyl-[acp]. Acetyl-[acyl-carrier protein] + Malonyl-[acyl-carrier protein] <=> Acetoacetyl-[acp] + CO2 + Acyl-carrier protein (R04355, EC 2.3.1.179). Catalysed by 3-oxoacyl-[acyl-carrier-protein] synthase II: fabF (MOO45_07665).
2. Acetoacetyl-[acp] => (3R)-3-Hydroxybutanoyl-[acyl-carrier protein]. (3R)-3-Hydroxybutanoyl-[acyl-carrier protein] + NADP+ <=> Acetoacetyl-[acp] + NADPH + H+ (R04533, EC 1.1.1.100). Catalysed by 3-oxoacyl-[acyl-carrier protein] reductase: MOO45_05755, MOO45_05775, fabG (MOO45_07670).
3. (3R)-3-Hydroxybutanoyl-[acyl-carrier protein] => But-2-enoyl-[acyl-carrier protein]. (3R)-3-Hydroxybutanoyl-[acyl-carrier protein] <=> But-2-enoyl-[acyl-carrier protein] + H2O (R04428, EC 4.2.1.59). Catalysed by 3-hydroxyacyl-[acyl-carrier-protein] dehydratase: fabZ (MOO45_07655), fabZ (MOO45_07700).
4. But-2-enoyl-[acyl-carrier protein] => Butyryl-[acp]. Butyryl-[acp] + NAD+ <=> But-2-enoyl-[acyl-carrier protein] + NADH + H+ (R04429, EC 1.3.1.9). Catalysed by enoyl-[acyl-carrier protein] reductase II: MOO45_07680.
5. Butyryl-[acp] + Malonyl-[acyl-carrier protein] => 3-Oxohexanoyl-[acp]. Butyryl-[acp] + Malonyl-[acyl-carrier protein] <=> 3-Oxohexanoyl-[acp] + CO2 + Acyl-carrier protein (R04952, EC 2.3.1.179). Catalysed by 3-oxoacyl-[acyl-carrier-protein] synthase II: fabF.
6. 3-Oxohexanoyl-[acp] => (3R)-3-Hydroxyhexanoyl-[acyl-carrier protein]. (3R)-3-Hydroxyhexanoyl-[acyl-carrier protein] + NADP+ <=> 3-Oxohexanoyl-[acp] + NADPH + H+ (R04953, EC 1.1.1.100). Catalysed by 3-oxoacyl-[acyl-carrier protein] reductase: MOO45_05755, MOO45_05775, fabG.
7. (3R)-3-Hydroxyhexanoyl-[acyl-carrier protein] => trans-Hex-2-enoyl-[acp]. (3R)-3-Hydroxyhexanoyl-[acyl-carrier protein] <=> trans-Hex-2-enoyl-[acp] + H2O (R04954, EC 4.2.1.59). Catalysed by 3-hydroxyacyl-[acyl-carrier-protein] dehydratase: fabZ.
8. trans-Hex-2-enoyl-[acp] => Hexanoyl-[acp]. Hexanoyl-[acp] + NAD+ <=> trans-Hex-2-enoyl-[acp] + NADH + H+ (R04955, EC 1.3.1.9). Catalysed by enoyl-[acyl-carrier protein] reductase II: MOO45_07680.
9. Hexanoyl-[acp] + Malonyl-[acyl-carrier protein] => 3-Oxooctanoyl-[acp]. Hexanoyl-[acp] + Malonyl-[acyl-carrier protein] <=> 3-Oxooctanoyl-[acp] + CO2 + Acyl-carrier protein (R04957, EC 2.3.1.179). Catalysed by 3-oxoacyl-[acyl-carrier-protein] synthase II: fabF.
10. 3-Oxooctanoyl-[acp] => (3R)-3-Hydroxyoctanoyl-[acyl-carrier protein]. (3R)-3-Hydroxyoctanoyl-[acyl-carrier protein] + NADP+ <=> 3-Oxooctanoyl-[acp] + NADPH + H+ (R04536, EC 1.1.1.100). Catalysed by 3-oxoacyl-[acyl-carrier protein] reductase: MOO45_05755, MOO45_05775, fabG.
11. (3R)-3-Hydroxyoctanoyl-[acyl-carrier protein] => trans-Oct-2-enoyl-[acp]. (3R)-3-Hydroxyoctanoyl-[acyl-carrier protein] <=> trans-Oct-2-enoyl-[acp] + H2O (R04537, EC 4.2.1.59). Catalysed by 3-hydroxyacyl-[acyl-carrier-protein] dehydratase: fabZ.
12. trans-Oct-2-enoyl-[acp] => Octanoyl-[acp]. Octanoyl-[acp] + NAD+ <=> trans-Oct-2-enoyl-[acp] + NADH + H+ (R04958, EC 1.3.1.9). Catalysed by enoyl-[acyl-carrier protein] reductase II: MOO45_07680.
13. Octanoyl-[acp] + Malonyl-[acyl-carrier protein] => 3-Oxodecanoyl-[acp]. Octanoyl-[acp] + Malonyl-[acyl-carrier protein] <=> 3-Oxodecanoyl-[acp] + CO2 + Acyl-carrier protein (R04960, EC 2.3.1.179). Catalysed by 3-oxoacyl-[acyl-carrier-protein] synthase II: fabF.
14. 3-Oxodecanoyl-[acp] => (3R)-3-Hydroxydecanoyl-[acyl-carrier protein]. (3R)-3-Hydroxydecanoyl-[acyl-carrier protein] + NADP+ <=> 3-Oxodecanoyl-[acp] + NADPH (R04534, EC 1.1.1.100). Catalysed by 3-oxoacyl-[acyl-carrier protein] reductase: MOO45_05755, MOO45_05775, fabG.
15. (3R)-3-Hydroxydecanoyl-[acyl-carrier protein] => trans-Dec-2-enoyl-[acp]. (3R)-3-Hydroxydecanoyl-[acyl-carrier protein] <=> trans-Dec-2-enoyl-[acp] + H2O (R04535, EC 4.2.1.59). Catalysed by 3-hydroxyacyl-[acyl-carrier-protein] dehydratase: fabZ.
16. trans-Dec-2-enoyl-[acp] => Decanoyl-[acp]. Decanoyl-[acp] + NAD+ <=> trans-Dec-2-enoyl-[acp] + NADH + H+ (R04961, EC 1.3.1.9). Catalysed by enoyl-[acyl-carrier protein] reductase II: MOO45_07680.
17. Decanoyl-[acp] + Malonyl-[acyl-carrier protein] => 3-Oxododecanoyl-[acp]. Decanoyl-[acp] + Malonyl-[acyl-carrier protein] <=> 3-Oxododecanoyl-[acp] + CO2 + Acyl-carrier protein (R04963, EC 2.3.1.179). Catalysed by 3-oxoacyl-[acyl-carrier-protein] synthase II: fabF.
18. 3-Oxododecanoyl-[acp] => (3R)-3-Hydroxydodecanoyl-[acyl-carrier protein]. (3R)-3-Hydroxydodecanoyl-[acyl-carrier protein] + NADP+ <=> 3-Oxododecanoyl-[acp] + NADPH + H+ (R04964, EC 1.1.1.100). Catalysed by 3-oxoacyl-[acyl-carrier protein] reductase: MOO45_05755, MOO45_05775, fabG.
19. (3R)-3-Hydroxydodecanoyl-[acyl-carrier protein] => trans-Dodec-2-enoyl-[acp]. (3R)-3-Hydroxydodecanoyl-[acyl-carrier protein] <=> trans-Dodec-2-enoyl-[acp] + H2O (R04965, EC 4.2.1.59). Catalysed by 3-hydroxyacyl-[acyl-carrier-protein] dehydratase: fabZ.
20. trans-Dodec-2-enoyl-[acp] => Dodecanoyl-[acyl-carrier protein]. Dodecanoyl-[acyl-carrier protein] + NAD+ <=> trans-Dodec-2-enoyl-[acp] + NADH + H+ (R04724, EC 1.3.1.9). Catalysed by enoyl-[acyl-carrier protein] reductase II: MOO45_07680.
21. Dodecanoyl-[acyl-carrier protein] + Malonyl-[acyl-carrier protein] => 3-Oxotetradecanoyl-[acp]. Dodecanoyl-[acyl-carrier protein] + Malonyl-[acyl-carrier protein] <=> 3-Oxotetradecanoyl-[acp] + CO2 + Acyl-carrier protein (R04726, EC 2.3.1.179). Catalysed by 3-oxoacyl-[acyl-carrier-protein] synthase II: fabF.
22. 3-Oxotetradecanoyl-[acp] => (3R)-3-Hydroxytetradecanoyl-[acyl-carrier protein]. (3R)-3-Hydroxytetradecanoyl-[acyl-carrier protein] + NADP+ <=> 3-Oxotetradecanoyl-[acp] + NADPH + H+ (R04566, EC 1.1.1.100). Catalysed by 3-oxoacyl-[acyl-carrier protein] reductase: MOO45_05755, MOO45_05775, fabG.
23. (3R)-3-Hydroxytetradecanoyl-[acyl-carrier protein] => trans-Tetradec-2-enoyl-[acp]. (3R)-3-Hydroxytetradecanoyl-[acyl-carrier protein] <=> trans-Tetradec-2-enoyl-[acp] + H2O (R04568, EC 4.2.1.59). Catalysed by 3-hydroxyacyl-[acyl-carrier-protein] dehydratase: fabZ.
24. trans-Tetradec-2-enoyl-[acp] => Tetradecanoyl-[acp]. Tetradecanoyl-[acp] + NAD+ <=> trans-Tetradec-2-enoyl-[acp] + NADH + H+ (R04966, EC 1.3.1.9). Catalysed by enoyl-[acyl-carrier protein] reductase II: MOO45_07680.
25. Tetradecanoyl-[acp] + Malonyl-[acyl-carrier protein] => 3-Oxohexadecanoyl-[acp]. Tetradecanoyl-[acp] + Malonyl-[acyl-carrier protein] <=> 3-Oxohexadecanoyl-[acp] + CO2 + Acyl-carrier protein (R04968, EC 2.3.1.179). Catalysed by 3-oxoacyl-[acyl-carrier-protein] synthase II: fabF.
26. 3-Oxohexadecanoyl-[acp] => (3R)-3-Hydroxypalmitoyl-[acyl-carrier protein]. (3R)-3-Hydroxypalmitoyl-[acyl-carrier protein] + NADP+ <=> 3-Oxohexadecanoyl-[acp] + NADPH + H+ (R04543, EC 1.1.1.100). Catalysed by 3-oxoacyl-[acyl-carrier protein] reductase: MOO45_05755, MOO45_05775, fabG.
27. (3R)-3-Hydroxypalmitoyl-[acyl-carrier protein] => trans-Hexadec-2-enoyl-[acp]. (3R)-3-Hydroxypalmitoyl-[acyl-carrier protein] <=> trans-Hexadec-2-enoyl-[acp] + H2O (R04544, EC 4.2.1.59). Catalysed by 3-hydroxyacyl-[acyl-carrier-protein] dehydratase: fabZ.
28. trans-Hexadec-2-enoyl-[acp] => Hexadecanoyl-[acp]. Hexadecanoyl-[acp] + NAD+ <=> trans-Hexadec-2-enoyl-[acp] + NADH + H+ (R04969, EC 1.3.1.9). Catalysed by enoyl-[acyl-carrier protein] reductase II: MOO45_07680.

## Fatty acid biosynthesis, initiation (module M00082, partly present)
1. Acetyl-CoA => Malonyl-CoA. ATP + Acetyl-CoA + HCO3- <=> ADP + Orthophosphate + Malonyl-CoA (R00742, EC 6.4.1.2). Catalysed by acetyl-CoA carboxylase, biotin carboxylase subunit: MOO45_07650; acetyl-CoA carboxylase carboxyl transferase subunit alpha: MOO45_07640; acetyl-CoA carboxylase carboxyl transferase subunit beta: MOO45_07645; acetyl-CoA carboxylase biotin carboxyl carrier protein: MOO45_07660.
2. Malonyl-CoA => Malonyl-[acyl-carrier protein]. Reaction R01626.
3. From the substrate of step 1: Acetyl-CoA => Acetyl-[acyl-carrier protein]. Reaction R01624.
4. Acetyl-[acyl-carrier protein] + Malonyl-[acyl-carrier protein] => Acetoacetyl-[acp]. Reaction R04355 (fabF), as in step 1 of module M00083.
- Alternative to steps 3-4: Acetyl-CoA + Malonyl-[acyl-carrier protein] => Acetoacetyl-[acp]. Acetyl-CoA + Malonyl-[acyl-carrier protein] <=> Acetoacetyl-[acp] + CoA + CO2 (R10707, EC 2.3.1.180). Catalysed by 3-oxoacyl-[acyl-carrier-protein] synthase III: MOO45_07690.

## Further reactions
- 3-Oxohexanoyl-CoA <=> Butanoyl-CoA + Acetyl-CoA. Acetyl-CoA + Butanoyl-CoA <=> CoA + 3-Oxohexanoyl-CoA (R01177, EC 2.3.1.9). Catalysed by acetyl-CoA C-acetyltransferase: MOO45_06020.
- Acetoacetyl-CoA <=> Acetyl-CoA. 2 Acetyl-CoA <=> CoA + Acetoacetyl-CoA (R00238, EC 2.3.1.9). Catalysed by acetyl-CoA C-acetyltransferase: MOO45_06020.
- Hexadecanoyl-[acp] => 3-Oxostearoyl-[acp]. Hexadecanoyl-[acp] + Malonyl-[acyl-carrier protein] <=> 3-Oxostearoyl-[acp] + Acyl-carrier protein + CO2 (R07762, EC 2.3.1.179). Catalysed by 3-oxoacyl-[acyl-carrier-protein] synthase II: fabF.
- 3-Oxostearoyl-[acp] => (3R)-3-Hydroxyoctadecanoyl-[acyl-carrier protein]. 3-Oxostearoyl-[acp] + NADPH + H+ <=> (3R)-3-Hydroxyoctadecanoyl-[acyl-carrier protein] + NADP+ (R07763, EC 1.1.1.100). Catalysed by 3-oxoacyl-[acyl-carrier protein] reductase: MOO45_05755, MOO45_05775, fabG.
- (3R)-3-Hydroxyoctadecanoyl-[acyl-carrier protein] => (2E)-Octadecenoyl-[acp]. (3R)-3-Hydroxyoctadecanoyl-[acyl-carrier protein] <=> (2E)-Octadecenoyl-[acp] + H2O (R07764, EC 2.3.1.-, 4.2.1.-). Catalysed by 3-hydroxyacyl-[acyl-carrier-protein] dehydratase: fabZ.
- (2E)-Octadecenoyl-[acp] => Octadecanoyl-[acyl-carrier protein]. (2E)-Octadecenoyl-[acp] + NADH + H+ <=> Octadecanoyl-[acyl-carrier protein] + NAD+ (R07765, EC 1.3.1.9). Catalysed by enoyl-[acyl-carrier protein] reductase II: MOO45_07680.

## Modules complete in this genome
- Fatty acid biosynthesis, elongation (M00083)
